Transport [c, ce] in Saccharomyces cerevisiae S288C
Subsystem of Model Exported from COBRA Toolbox (hongzhonglu/yeast_GEM_multi_omics_analysis), a genome-scale metabolic model of Saccharomyces cerevisiae S288C. It holds 30 reactions and 5 genes.

1. (1->3)-beta-D-glucan transport
   (1->3)-beta-D-glucan (s_0001) <-> (1->3)-beta-D-glucan (s_0002)  (cytoplasm)

2. choline transport
   choline (s_0511) <-> choline (s_0512)  (cytoplasm)
   Genes: HNM1 or PNS1

3. ATP transport, cytoplasm-cell envelope
   ATP (s_0434) <-> ATP (s_2856)  (cytoplasm)

4. ADP transport, cytoplasm-cell envelope
   ADP (s_0394) <-> ADP (s_3324)  (cytoplasm)

5. H+ transport, cytoplasm-cell envelope
   H+ (s_0794) <-> H+ (s_0793)  (cytoplasm)

6. phosphate transport, cytoplasm-cell envelope
   phosphate (s_1322) <-> phosphate (s_3536)  (cytoplasm)
   Genes: PHO87 or PHO90 or PHO84

7. palmitate transport, cell envelope-cytoplasm
   palmitate (s_3463) <-> palmitate (s_1286)  (cytoplasm)

8. palmitoleate transport, cell envelope-cytoplasm
   palmitoleate (s_3451) <-> palmitoleate (s_1293)  (cytoplasm)

9. stearate transport, cell envelope-cytoplasm
   stearate (s_3464) <-> stearate (s_1449)  (cytoplasm)

10. oleate transport, cell envelope-cytoplasm
   oleate (s_3459) <-> oleate (s_1260)  (cytoplasm)

11. icosanoyl-CoA transport, cell envelope-cytoplasm
   icosanoyl-CoA (s_2861) <-> icosanoyl-CoA (s_2878)  (cytoplasm)

12. docosanoyl-CoA transport, cell envelope-cytoplasm
   docosanoyl-CoA (s_2863) <-> docosanoyl-CoA (s_2880)  (cytoplasm)

13. tetracosanoyl-CoA transport, cell envelope-cytoplasm
   tetracosanoyl-CoA (s_2865) <-> tetracosanoyl-CoA (s_1479)  (cytoplasm)

14. hexacosanoyl-CoA transport, cell envelope-cytoplasm
   hexacosanoyl-CoA (s_2867) <-> hexacosanoyl-CoA (s_0816)  (cytoplasm)

15. 1-phosphatidyl-1D-myo-inositol 4,5-bisphosphate (1-16:0, 2-16:1) transport, cell envelope-cytoplasm
   1-phosphatidyl-1D-myo-inositol 4,5-bisphosphate (1-16:0, 2-16:1) (s_3408) <-> 1-phosphatidyl-1D-myo-inositol 4,5-bisphosphate (1-16:0, 2-16:1) (s_3496)  (cytoplasm)

16. 1-phosphatidyl-1D-myo-inositol 4,5-bisphosphate (1-16:1, 2-16:1) transport, cell envelope-cytoplasm
   1-phosphatidyl-1D-myo-inositol 4,5-bisphosphate (1-16:1, 2-16:1) (s_3409) <-> 1-phosphatidyl-1D-myo-inositol 4,5-bisphosphate (1-16:1, 2-16:1) (s_3499)  (cytoplasm)

17. 1-phosphatidyl-1D-myo-inositol 4,5-bisphosphate (1-18:0, 2-16:1) transport, cell envelope-cytoplasm
   1-phosphatidyl-1D-myo-inositol 4,5-bisphosphate (1-18:0, 2-16:1) (s_3410) <-> 1-phosphatidyl-1D-myo-inositol 4,5-bisphosphate (1-18:0, 2-16:1) (s_3501)  (cytoplasm)

18. 1-phosphatidyl-1D-myo-inositol 4,5-bisphosphate (1-18:1, 2-16:1) transport, cell envelope-cytoplasm
   1-phosphatidyl-1D-myo-inositol 4,5-bisphosphate (1-18:1, 2-16:1) (s_3411) <-> 1-phosphatidyl-1D-myo-inositol 4,5-bisphosphate (1-18:1, 2-16:1) (s_3503)  (cytoplasm)

19. 1-phosphatidyl-1D-myo-inositol 4,5-bisphosphate (1-16:0, 2-18:1) transport, cell envelope-cytoplasm
   1-phosphatidyl-1D-myo-inositol 4,5-bisphosphate (1-16:0, 2-18:1) (s_3412) <-> 1-phosphatidyl-1D-myo-inositol 4,5-bisphosphate (1-16:0, 2-18:1) (s_3505)  (cytoplasm)

20. 1-phosphatidyl-1D-myo-inositol 4,5-bisphosphate (1-16:1, 2-18:1) transport, cell envelope-cytoplasm
   1-phosphatidyl-1D-myo-inositol 4,5-bisphosphate (1-16:1, 2-18:1) (s_3413) <-> 1-phosphatidyl-1D-myo-inositol 4,5-bisphosphate (1-16:1, 2-18:1) (s_3507)  (cytoplasm)

21. 1-phosphatidyl-1D-myo-inositol 4,5-bisphosphate (1-18:0, 2-18:1) transport, cell envelope-cytoplasm
   1-phosphatidyl-1D-myo-inositol 4,5-bisphosphate (1-18:0, 2-18:1) (s_3414) <-> 1-phosphatidyl-1D-myo-inositol 4,5-bisphosphate (1-18:0, 2-18:1) (s_3509)  (cytoplasm)

22. 1-phosphatidyl-1D-myo-inositol 4,5-bisphosphate (1-18:1, 2-18:1) transport, cell envelope-cytoplasm
   1-phosphatidyl-1D-myo-inositol 4,5-bisphosphate (1-18:1, 2-18:1) (s_3415) <-> 1-phosphatidyl-1D-myo-inositol 4,5-bisphosphate (1-18:1, 2-18:1) (s_3511)  (cytoplasm)

23. 1-phosphatidyl-1D-myo-inositol 4-phosphate (1-16:0, 2-16:1) transport, cell envelope-cytoplasm
   1-phosphatidyl-1D-myo-inositol 4-phosphate (1-16:0, 2-16:1) (s_3325) <-> 1-phosphatidyl-1D-myo-inositol 4-phosphate (1-16:0, 2-16:1) (s_3576)  (cytoplasm)

24. 1-phosphatidyl-1D-myo-inositol 4-phosphate (1-16:1, 2-16:1) transport, cell envelope-cytoplasm
   1-phosphatidyl-1D-myo-inositol 4-phosphate (1-16:1, 2-16:1) (s_3327) <-> 1-phosphatidyl-1D-myo-inositol 4-phosphate (1-16:1, 2-16:1) (s_3577)  (cytoplasm)

25. 1-phosphatidyl-1D-myo-inositol 4-phosphate (1-18:0, 2-16:1) transport, cell envelope-cytoplasm
   1-phosphatidyl-1D-myo-inositol 4-phosphate (1-18:0, 2-16:1) (s_3329) <-> 1-phosphatidyl-1D-myo-inositol 4-phosphate (1-18:0, 2-16:1) (s_3578)  (cytoplasm)

26. 1-phosphatidyl-1D-myo-inositol 4-phosphate (1-18:1, 2-16:1) transport, cell envelope-cytoplasm
   1-phosphatidyl-1D-myo-inositol 4-phosphate (1-18:1, 2-16:1) (s_3331) <-> 1-phosphatidyl-1D-myo-inositol 4-phosphate (1-18:1, 2-16:1) (s_3579)  (cytoplasm)

27. 1-phosphatidyl-1D-myo-inositol 4-phosphate (1-16:0, 2-18:1) transport, cell envelope-cytoplasm
   1-phosphatidyl-1D-myo-inositol 4-phosphate (1-16:0, 2-18:1) (s_3333) <-> 1-phosphatidyl-1D-myo-inositol 4-phosphate (1-16:0, 2-18:1) (s_3580)  (cytoplasm)

28. 1-phosphatidyl-1D-myo-inositol 4-phosphate (1-16:1, 2-18:1) transport, cell envelope-cytoplasm
   1-phosphatidyl-1D-myo-inositol 4-phosphate (1-16:1, 2-18:1) (s_3335) <-> 1-phosphatidyl-1D-myo-inositol 4-phosphate (1-16:1, 2-18:1) (s_3581)  (cytoplasm)

29. 1-phosphatidyl-1D-myo-inositol 4-phosphate (1-18:0, 2-18:1) transport, cell envelope-cytoplasm
   1-phosphatidyl-1D-myo-inositol 4-phosphate (1-18:0, 2-18:1) (s_3337) <-> 1-phosphatidyl-1D-myo-inositol 4-phosphate (1-18:0, 2-18:1) (s_3582)  (cytoplasm)

30. 1-phosphatidyl-1D-myo-inositol 4-phosphate (1-18:1, 2-18:1) transport, cell envelope-cytoplasm
   1-phosphatidyl-1D-myo-inositol 4-phosphate (1-18:1, 2-18:1) (s_3339) <-> 1-phosphatidyl-1D-myo-inositol 4-phosphate (1-18:1, 2-18:1) (s_3583)  (cytoplasm)